Valine, leucine and isoleucine biosynthesis in Vibrio atlanticus
Subsystem of KBase model GCF_000091465.1, a genome-scale metabolic model of Vibrio atlanticus. It holds 9 reactions and 7 genes.
The model file names no subsystems; reactions are grouped by the subsystem or pathway that their identifiers have in BiGG, VMH, KEGG or MetaCyc, so a group may be only a fragment of its pathway.

reaction | equation | compartment | EC | gene rule | PMID
(S)-2-Aceto-2-hydroxybutanoate:NADP+ oxidoreductase (isomerizing) | 2-Aceto-2-hydroxybutanoate <-> (R)-3-Hydroxy-3-methyl-2-oxopentanoate | cytosol | 1.1.1.86, 5.4.99.3 | VS_RS00265 | -
(R)-2,3-Dihydroxy-3-methylpentanoate:NADP+ oxidoreductase (isomerizing) | NADP + 2,3-Dihydroxy-3-methylvalerate <-> NADPH + H+ + (R)-3-Hydroxy-3-methyl-2-oxopentanoate | cytosol | 1.1.1.86 | VS_RS00265 | -
L-Valine:pyruvate aminotransferase | Pyruvate + L-Valine <-> L-Alanine + 3-Methyl-2-oxobutanoate | cytosol | 2.6.1.66 | VS_RS00070 | -
acetyl-CoA:3-methyl-2-oxobutanoate C-acetyltransferase (thioester-hydrolysing, carboxymethyl-forming) | H2O + Acetyl-CoA + 3-Methyl-2-oxobutanoate -> CoA + H+ + 2-Isopropylmalate | cytosol | 2.3.3.13, 4.1.3.12 | VS_RS01750 | -
2-Isopropylmalate hydro-lyase | 2-Isopropylmalate <-> H2O + 2-Isopropylmaleate | cytosol | 4.2.1.33 | VS_RS01735 or VS_RS01740 or (VS_RS01735 and VS_RS01740) | -
3-Isopropylmalate hydro-lyase | 3-Isopropylmalate <-> H2O + 2-Isopropylmaleate | cytosol | 4.2.1.33 | VS_RS01735 or VS_RS01740 or (VS_RS01735 and VS_RS01740) | -
3-Isopropylmalate:NAD+ oxidoreductase | NAD + 3-Isopropylmalate <-> NADH + H+ + 2-isopropyl-3-oxosuccinate | cytosol | 1.1.1.85 | VS_RS01745 | -
(R)-2,3-Dihydroxy-3-methylpentanoate hydro-lyase | 2,3-Dihydroxy-3-methylvalerate -> H2O + 3MOP | cytosol | 4.2.1.9 | VS_RS14715 | -
(R)-2,3-Dihydroxy-3-methylbutanoate:NADP+ oxidoreductase (isomerizing) | NADP + 2,3-Dihydroxy-isovalerate <-> NADPH + H+ + 2-Oxo-3-hydroxyisovalerate | cytosol | 1.1.1.86 | VS_RS00265 | -